Pyrimidine metabolism in Apilactobacillus ozensis DSM 23829 = JCM 17196
Subsystem of Lactobacillus ozensis DSM 23829 = JCM 17196 (Tjmoutinho/Lactobacillus), a genome-scale metabolic model of Apilactobacillus ozensis DSM 23829 = JCM 17196. It holds 38 reactions and 51 genes.
The model file names no subsystems; reactions are grouped by the subsystem or pathway that their identifiers have in BiGG, VMH, KEGG or MetaCyc, so a group may be only a fragment of its pathway.

1. ATP:CMP phosphotransferase, EC 2.7.4.14, 2.7.4.25
   ATP + CMP + H+ ⇌ ADP + CDP  (cytosol)
   Genes: 1423781_._3_._peg_._52

2. 2'-Deoxycytidine diphosphate:oxidized-thioredoxin 2'-oxidoreductase, EC 1.17.4.1
   CDP + trdrd → H2O + dCDP + trdox  (cytosol)
   Genes: (1423781_._3_._peg_._1354 or 1423781_._3_._peg_._1355) and (1423781_._3_._peg_._1356 or 1423781_._3_._peg_._1357) and 1423781_._3_._peg_._881

3. ATP:dCMP phosphotransferase, EC 2.7.4.14, 2.7.4.25
   ATP + H+ + dCMP ⇌ ADP + dCDP  (cytosol)
   Genes: 1423781_._3_._peg_._52

4. NADPH:oxidized-thioredoxin oxidoreductase, EC 1.6.4.5, 1.8.1.9
   NADPH + H+ + trdox ⇌ NADP + trdrd  (cytosol)
   Genes: 1423781_._3_._peg_._1298 or 1423781_._3_._peg_._802

5. 2'-Deoxyuridine 5'-triphosphate:oxydized-thioredoxin 2'-oxidoreductase, EC 1.17.4.2
   CTP + trdrd → H2O + dCTP + trdox  (cytosol)
   Genes: 1423781_._3_._peg_._1617 or 1423781_._3_._peg_._1618

6. dCTP aminohydrolase (dUMP-forming), EC 3.5.4.30
   2 H2O + dCTP ⇌ PPi + NH3 + H+ + dUMP  (cytosol)
   Genes: 1423781_._3_._peg_._2103

7. ATP:deoxyuridine 5'-phosphotransferase, EC 2.7.1.21
   ATP + Deoxyuridine ⇌ ADP + H+ + dUMP  (cytosol)
   Genes: 1423781_._3_._peg_._281 or 1423781_._3_._peg_._282

8. ATP:dUMP phosphotransferase, EC 2.7.4.4, 2.7.4.9
   ATP + H+ + dUMP ⇌ ADP + dUDP  (cytosol)
   Genes: 1423781_._3_._peg_._427

9. 5,10-Methylenetetrahydrofolate:dUMP C-methyltransferase, EC 2.1.1.45
   5-10-Methylenetetrahydrofolate + dUMP → dTMP + Dihydrofolate  (cytosol)
   Genes: 1423781_._3_._peg_._41 or 1423781_._3_._peg_._42

10. ATP:thymidine 5'-phosphotransferase, EC 2.7.1.21
   ATP + Thymidine ⇌ ADP + H+ + dTMP  (cytosol)
   Genes: 1423781_._3_._peg_._281 or 1423781_._3_._peg_._282

11. ATP:dTMP phosphotransferase, EC 2.7.4.12, 2.7.4.13, 2.7.4.9
   ATP + H+ + dTMP ⇌ ADP + dTDP  (cytosol)
   Genes: 1423781_._3_._peg_._1343

12. 2'-Deoxyuridine 5'-triphosphate:oxydized-thioredoxin 2'-oxidoreductase, EC 1.17.4.2
   UTP + trdrd → H2O + dUTP + trdox  (cytosol)
   Genes: 1423781_._3_._peg_._1617 or 1423781_._3_._peg_._1618

13. dUTP nucleotidohydrolase, EC 3.6.1.19, 3.6.1.23
   H2O + dUTP → PPi + 2 H+ + dUMP  (cytosol)
   Genes: 1423781_._3_._peg_._1388

14. 2'-Deoxyuridine 5'-diphosphate:oxidized-thioredoxin 2'-oxidoreductase, EC 1.17.4.1
   UDP + trdrd → H2O + dUDP + trdox  (cytosol)
   Genes: (1423781_._3_._peg_._1354 or 1423781_._3_._peg_._1355) and (1423781_._3_._peg_._1356 or 1423781_._3_._peg_._1357) and 1423781_._3_._peg_._881

15. dCMP aminohydrolase, EC 3.5.4.12
   H2O + H+ + dCMP → NH3 + dUMP  (cytosol)
   Genes: 1423781_._3_._peg_._2280

16. (S)-Dihydroorotate amidohydrolase, EC 3.5.2.3
   H2O + S-Dihydroorotate ⇌ H+ + N-Carbamoyl-L-aspartate  (cytosol)
   Genes: 1423781_._3_._peg_._449

17. ITP:cytidine 5'-phosphotransferase, EC 2.7.1.48
   ITP + Cytidine ⇌ CMP + H+ + IDP  (cytosol)
   Genes: 1423781_._3_._peg_._52

18. ITP:uridine 5'-phosphotransferase, EC 2.7.1.48
   ITP + Uridine ⇌ H+ + IDP + UMP  (cytosol)
   Genes: 1423781_._3_._peg_._473

19. GTP:uridine 5'-phosphotransferase, EC 2.7.1.48
   GTP + Uridine ⇌ GDP + H+ + UMP  (cytosol)
   Genes: 1423781_._3_._peg_._473

20. ATP:UMP phosphotransferase, EC 2.7.4.14, 2.7.4.22, 2.7.4.4
   ATP + H+ + UMP ⇌ ADP + UDP  (cytosol)
   Genes: 1423781_._3_._peg_._963 or 1423781_._3_._peg_._427

21. ATP:uridine 5'-phosphotransferase, EC 2.7.1.48
   ATP + Uridine ⇌ ADP + H+ + UMP  (cytosol)
   Genes: 1423781_._3_._peg_._473

22. GTP:cytidine 5'-phosphotransferase, EC 2.7.1.-, 2.7.1.48
   GTP + Cytidine ⇌ GDP + CMP + H+  (cytosol)
   Genes: 1423781_._3_._peg_._473

23. 2',3'-Cyclic CMP 3'-nucleotidohydrolase, EC 3.1.4.16
   H2O + 2',3'-Cyclic CMP → H+ + 3'-CMP  (cytosol)
   Genes: 1423781_._3_._peg_._810 or 1423781_._3_._peg_._811

24. 2',3'-Cyclic UMP 3'-nucleotidohydrolase, EC 3.1.4.16
   H2O + 2',3'-Cyclic UMP → H+ + 3'-UMP  (cytosol)
   Genes: 1423781_._3_._peg_._810 or 1423781_._3_._peg_._811

25. UTP:L-glutamine amido-ligase (ADP-forming), EC 6.3.4.2
   H2O + ATP + L-Glutamine + UTP → ADP + Phosphate + L-Glutamate + CTP + 2 H+  (cytosol)
   Genes: 1423781_._3_._peg_._1988 or 1423781_._3_._peg_._1989

26. UTP:ammonia ligase(ADP-forming), EC 6.3.4.2
   ATP + NH3 + UTP ⇌ ADP + Phosphate + CTP + 2 H+  (cytosol)
   Genes: 1423781_._3_._peg_._1988 or 1423781_._3_._peg_._1989

27. hydrogen-carbonate:L-glutamine amido-ligase (ADP-forming, carbamate-phosphorylating), EC 6.3.5.5
   H2O + 2 ATP + L-Glutamine + H2CO3 → 2 ADP + Phosphate + L-Glutamate + 2 H+ + Carbamoylphosphate  (cytosol)
   Genes: (1423781_._3_._peg_._315 or 1423781_._3_._peg_._316 or 1423781_._3_._peg_._445 or 1423781_._3_._peg_._446 or 1423781_._3_._peg_._447) and (1423781_._3_._peg_._318 or 1423781_._3_._peg_._319 or 1423781_._3_._peg_._448)

28. Carbamoyl-phosphate:L-aspartate carbamoyltransferase, EC 2.1.3.2
   L-Aspartate + Carbamoylphosphate → Phosphate + H+ + N-Carbamoyl-L-aspartate  (cytosol)
   Genes: 1423781_._3_._peg_._450

29. ATP:cytidine 5'-phosphotransferase, EC 2.7.1.-, 2.7.1.213, 2.7.1.48
   ATP + Cytidine ⇌ ADP + CMP + H+  (cytosol)
   Genes: 1423781_._3_._peg_._473

30. UTP:cytidine 5'-phosphotransferase, EC 2.7.1.48
   UTP + Cytidine ⇌ UDP + CMP + H+  (cytosol)
   Genes: 1423781_._3_._peg_._473

31. Deoxycytidine aminohydrolase, EC 3.5.4.14, 3.5.4.5
   H2O + H+ + Deoxycytidine → NH3 + Deoxyuridine  (cytosol)
   Genes: 1423781_._3_._peg_._2103 or 1423781_._3_._peg_._435

32. (S)-dihydroorotate:fumarate oxidoreductase, EC 1.3.3.1, 1.3.98.1
   O2 + S-Dihydroorotate → H2O2 + Orotate  (cytosol)
   Genes: 1423781_._3_._peg_._443 or 1423781_._3_._peg_._444

33. Orotidine-5'-phosphate:diphosphate phospho-alpha-D-ribosyl-transferase, EC 2.4.2.10
   PRPP + Orotate → PPi + H+ + Orotidylic acid  (cytosol)
   Genes: 1423781_._3_._peg_._1219 or (1423781_._3_._peg_._1490 or 1423781_._3_._peg_._1491 or 1423781_._3_._peg_._1492 or 1423781_._3_._peg_._1493)

34. orotidine-5'-phosphate carboxy-lyase (UMP-forming), EC 4.1.1.23
   H+ + Orotidylic acid → CO2 + UMP  (cytosol)
   Genes: 1423781_._3_._peg_._1217 or 1423781_._3_._peg_._1218

35. Cytidine aminohydrolase, EC 3.5.4.5
   H2O + H+ + Cytidine → NH3 + Uridine  (cytosol)
   Genes: 1423781_._3_._peg_._2103 or 1423781_._3_._peg_._435

36. Uridine:phosphate alpha-D-ribosyltransferase, EC 2.4.2.2, 2.4.2.3
   Phosphate + Uridine ⇌ Uracil + Ribose 1-phosphate  (cytosol)
   Genes: 1423781_._3_._peg_._2152

37. uracil hydro-lyase (adding D-ribose 5-phosphate;pseudouridine-5'-phosphate-forming), EC 3.2.-.-, 4.2.1.70
   Uracil + ribose-5-phosphate → H2O + Pseudouridine 5'-phosphate  (cytosol)
   Genes: 1423781_._3_._peg_._321 and 1423781_._3_._peg_._62

38. UMP:diphosphate phospho-alpha-D-ribosyltransferase, EC 2.4.2.9
   Uracil + PRPP → PPi + H+ + UMP  (cytosol)
   Genes: (1423781_._3_._peg_._272 or 1423781_._3_._peg_._273) and 1423781_._3_._peg_._320

Genes: 1423781_._3_._peg_._52, 1423781_._3_._peg_._1617, 1423781_._3_._peg_._1618, 1423781_._3_._peg_._1217, 1423781_._3_._peg_._1218, 1423781_._3_._peg_._2280, 1423781_._3_._peg_._1219, 1423781_._3_._peg_._1490, 1423781_._3_._peg_._1491, 1423781_._3_._peg_._1492, 1423781_._3_._peg_._1493, 1423781_._3_._peg_._449, 1423781_._3_._peg_._473, 1423781_._3_._peg_._810, 1423781_._3_._peg_._811, 1423781_._3_._peg_._281, 1423781_._3_._peg_._282, 1423781_._3_._peg_._321, 1423781_._3_._peg_._62, 1423781_._3_._peg_._272, 1423781_._3_._peg_._273, 1423781_._3_._peg_._320, 1423781_._3_._peg_._1988, 1423781_._3_._peg_._1989, 1423781_._3_._peg_._450, 1423781_._3_._peg_._315, 1423781_._3_._peg_._316, 1423781_._3_._peg_._445, 1423781_._3_._peg_._446, 1423781_._3_._peg_._447, 1423781_._3_._peg_._318, 1423781_._3_._peg_._319, 1423781_._3_._peg_._448, 1423781_._3_._peg_._2103, 1423781_._3_._peg_._2152, 1423781_._3_._peg_._427, 1423781_._3_._peg_._435, 1423781_._3_._peg_._443, 1423781_._3_._peg_._444, 1423781_._3_._peg_._1354, 1423781_._3_._peg_._1355, 1423781_._3_._peg_._1356, 1423781_._3_._peg_._1357, 1423781_._3_._peg_._881, 1423781_._3_._peg_._963, 1423781_._3_._peg_._1388, 1423781_._3_._peg_._1343, 1423781_._3_._peg_._1298, 1423781_._3_._peg_._802, 1423781_._3_._peg_._41, 1423781_._3_._peg_._42